bin15.mdl (vicru93/Community-scale-metabolic-modelling-in-AD): Transport, Mitochondrial
Organism: an organism or community that the file does not name
3 reactions.
The model file names no subsystems; reactions are grouped by the subsystem or pathway that their identifiers have in BiGG, VMH, KEGG or MetaCyc, so a group may be only a fragment of its pathway.

- Acetaldehyde [cytosol] <-> Acetaldehyde [extracellular space]. acetaldehyde transport via diffusion (extracellular to periplasm), no gene assigned.
- CoA [extracellular space] -> CoA [cytosol]. CoA transporter, no gene assigned.
- L-Tryptophan [extracellular space] + H+ [extracellular space] -> L-Tryptophan [cytosol] + H+ [cytosol]. L-tryptophan transport in via proton symport (EC 2.A.3.1.-), no gene assigned.